Pathway: Tryptophan metabolism - Bacteroides thetaiotaomicron 7330
KEGG pathway btho00380
Organism: Bacteroides thetaiotaomicron 7330 (Prokaryotes > Bacteria > Bacteroidota > Bacteroides)
Derived from the reference map by orthology, which does not show that the pathway is active here.
Class: Metabolism > Amino acid metabolism

[Reactions]
- L-Tryptophan => Indole. L-Tryptophan + H2O <=> Indole + Pyruvate + Ammonia (R00673, EC 4.1.99.1). Catalysed by tryptophanase: tpl (Btheta7330_01722).
- 3-Hydroxyanthranilate => Cinnavalininate. 2 3-Hydroxyanthranilate + 4 Oxygen <=> Cinnavalininate + 2 Superoxide + 2 Hydrogen peroxide + 2 H+ (R02670, EC 1.11.1.6). Catalysed by catalase: katA (Btheta7330_01076).
- 2-Oxoadipate => Glutaryl-CoA. 2-Oxoadipate + CoA + NAD+ <=> Glutaryl-CoA + CO2 + NADH + H+ (R01933, EC 1.2.1.-). Catalysed by dihydrolipoyl dehydrogenase: lpd (Btheta7330_03068), pdhD (Btheta7330_05120); 2-oxoglutarate dehydrogenase E2 component (dihydrolipoamide succinyltransferase): pdhC (Btheta7330_03066).
